Lactobacillus rhamnosus DSM 20021 = JCM 1136 = NBRC 3425 (Tjmoutinho/Lactobacillus): Drug metabolism - cytochrome P450
Organism: Lacticaseibacillus rhamnosus DSM 20021 = JCM 1136 = NBRC 3425
3 reactions and 2 genes.
The model file names no subsystems; reactions are grouped by the subsystem or pathway that their identifiers have in BiGG, VMH, KEGG or MetaCyc, so a group may be only a fragment of its pathway.

1. 4-hydroxy-5-phenyltetrahydro-1,3-oxazin-2-one:NAD+ oxidoreductase (rxn11838_c), EC 1.1.1.1
   NAD + 4-Hydroxy-5-phenyltetrahydro-1,3-oxazin-2-one <=> NADH + H+ + 5-Phenyl-1,3-oxazinane-2,4-dione  (cytosol)
   Genes: 1423797_._7_._peg_._1029 or 1423797_._7_._peg_._2022

2. alcophosphamide:NAD+ oxidoreductase (rxn11809_c), EC 1.1.1.1
   NADH + H+ + Aldophosphamide <=> NAD + Alcophosphamide  (cytosol)
   Genes: 1423797_._7_._peg_._1029 or 1423797_._7_._peg_._2022

3. 2-phenyl-1,3-propanediol monocarbamate:NAD+ oxidoreductase (rxn11834_c), EC 1.1.1.1
   NAD + 2-Phenyl-1,3-propanediol monocarbamate <=> NADH + H+ + 3-Carbamoyl-2-phenylpropionaldehyde  (cytosol)
   Genes: 1423797_._7_._peg_._1029 or 1423797_._7_._peg_._2022